Basal transcription factors - Haloarcula hispanica ATCC 33960
KEGG pathway hhi03022
Organism: Haloarcula hispanica ATCC 33960 (Prokaryotes > Archaea > Methanobacteriota > Haloarcula)
Projected from a reference pathway through KEGG orthologs, so not all of it need apply to this organism.
Class: Genetic Information Processing > Transcription

Genes:
* tfb1 (HAH_0056): transcription initiation factor IIB [K03124]
* tfb2 (HAH_0779): transcription initiation factor IIB [K03124]
* tfb3 (HAH_1731): transcription initiation factor IIB [K03124]
* tfb4 (HAH_1946): transcription initiation factor IIB [K03124]
* tfb5 (HAH_2391): transcription initiation factor IIB [K03124]
* tfb6 (HAH_2547): transcription initiation factor IIB [K03124]
* tfb7 (HAH_4114): transcription initiation factor TFB [K03124]
* tfb8 (HAH_4134): transcription initiation factor TFB [K03124]
* tbp (HAH_1334): transcription factor / TATA-box binding family protein [K03120]
* tfeA (HAH_1499): transcription initiation factor IIE alpha subunit [K03136]
* rad25-1 (HAH_0931): DNA repair helicase [K10843; EC 5.6.2.4]
* rad3b (HAH_0008): helicase [K10844; EC 5.6.2.3]
* rad3a (HAH_1333): helicase [K10844; EC 5.6.2.3]
